Phenylalanine metabolism in Bordetella avium (strain 197N)
Subsystem of Path2Models BMID000000141801, a genome-scale metabolic model of Bordetella avium (strain 197N). It holds 29 reactions and 57 genes.
The model assigns no subsystems; reactions are grouped by the KEGG pathway of their KEGG reaction, so a group may be only a fragment of its pathway. Arrows are two-way because the pipeline did not curate directions.

1. 2-Hydroxy-6-oxonona-2,4-diene-1,9-dioate succinylhydrolase (MNXR55627_i), EC 3.7.1.-
   H2O + 2-Hydroxy-6-oxonona-2,4-diene-1,9-dioate ⇌ H(+) + succinate(2-) + 2-Hydroxy-2,4-pentadienoate  (intracellular)
   Genes: BAV0593
   KEGG R02603

2. R02601 (MNXR3976_i), EC 4.2.1.-, 4.2.1.80
   H2O + 2-Hydroxy-2,4-pentadienoate ⇌ 4-hydroxy-2-oxopentanoate  (intracellular)
   Genes: BAV0598 or MetaCyc_GCKI_609_MONOMER
   KEGG R02601

3. 4-hydroxy-2-oxopentanoate pyruvate-lyase (acetaldehyde-forming) (MNXR2997_i), EC 4.1.3.39
   pyruvate + acetaldehyde ⇌ 4-hydroxy-2-oxopentanoate  (intracellular)
   Genes: BAV0600 or MetaCyc_GCKI_611_MONOMER
   KEGG R00750

4. R06789 (MNXR55628_i), EC 3.7.1.-, 3.7.1.14
   H2O + 2-hydroxy-6-ketononatrienedioate ⇌ H(+) + fumarate(2-) + 2-Hydroxy-2,4-pentadienoate  (intracellular)
   Genes: BAV0593
   KEGG R06789

5. L-Phenylalanine:2-oxoglutarate aminotransferase (MNXR32168_i), EC 2.6.1.1, 2.6.1.24, 2.6.1.42, 2.6.1.5, 2.6.1.57, 2.6.1.58, 2.6.1.60, 2.6.1.7, 2.6.1.9
   2-oxoglutarate + L-phenylalanine ⇌ keto-phenylpyruvate + L-glutamate  (intracellular)
   Genes: BAV1504 or BAV1350 or BAV2339 or BAV3315 or MetaCyc_GCKI_1534_MONOMER
   KEGG R00694

6. Phenylpyruvate:oxygen oxidoreductase (hydroxylating,decarboxylating) (MNXR4405_i), EC 1.13.11.27
   CO(2) + (2-hydroxyphenyl)acetate ⇌ keto-phenylpyruvate + dioxygen  (intracellular)
   Genes: BAV2894 or MetaCyc_GCKI_2966_MONOMER
   KEGG R01372

7. (2E)-3-(3-hydroxyphenyl)prop-2-enoate,NADH:oxygen oxidoreductase (2-hydroxylating) (MNXR156_i), EC 1.14.13.127
   H(+) + NADH(2-) + 3-coumarate + dioxygen ⇌ 2,3-dihydroxy-trans-cinnamate + H2O + NAD(+)  (intracellular)
   Genes: BAV0531 or BAV3126
   KEGG R06787

8. trans-cinnamate,NADH:oxygen oxidoreductase (2,3-hydroxylating) (MNXR1169_i), EC 1.14.12.19
   H(+) + NADH(2-) + dioxygen + (2E)-3-phenylprop-2-enoate ⇌ (2E)-3-(cis-5,6-dihydroxycyclohexa-1,3-dien-1-yl)prop-2-enoate + NAD(+)  (intracellular)
   Genes: BAV0659 or BAV0660 or BAV1581
   KEGG R06783

9. 3-(3-hydroxyphenyl)propanoate,NADH:oxygen oxidoreductase (2-hydroxylating) (MNXR162_i), EC 1.14.13.127
   H2O + NAD(+) + 3-(2,3-dihydroxyphenyl)propanoate ⇌ H(+) + NADH(2-) + 3-(3-hydroxyphenyl)propanoate + dioxygen  (intracellular)
   Genes: BAV0531 or BAV3126
   KEGG R06786

10. 3-phenylpropanoate,NADH:oxygen oxidoreductase (2,3-hydroxylating) (MNXR4410_i), EC 1.14.12.19
   H(+) + NADH(2-) + 3-phenylpropionate + dioxygen ⇌ 3-(cis-5,6-dihydroxycyclohexa-1,3-dienyl)propanoate + NAD(+)  (intracellular)
   Genes: BAV0659 or BAV0660 or BAV1581
   KEGG R06782

11. (S)-3-hydroxyacyl-CoA:NAD+ oxidoreductase (MNXR60328_i), EC 1.1.1.157, 1.1.1.35
   H(+) + NADH(2-) + 3-oxoadipyl-CoA(5-) ⇌ 3-hydroxyadipyl-CoA + NAD(+)  (intracellular)
   Genes: BAV0216 or BAV0312 or BAV3193 or MetaCyc_GCKI_3269_MONOMER or MetaCyc_GCKI_2134_MONOMER
   KEGG R06941

12. (3S)-3-hydroxyacyl-CoA hydro-lyase (MNXR60329_i), EC 4.2.1.17
   H2O + 2,3-didehydroadipoyl-CoA ⇌ 3-hydroxyadipyl-CoA  (intracellular)
   Genes: BAV0710 or BAV3199 or BAV3222
   KEGG R06942

13. acetaldehyde:NAD+ oxidoreductase (CoA-acetylating) (MNXR353_i), EC 1.2.1.10
   H(+) + NADH(2-) + acetyl-CoA(4-) ⇌ CoA + acetaldehyde + NAD(+)  (intracellular)
   Genes: BAV0599 or MetaCyc_GCKI_46_MONOMER or MetaCyc_GCKI_1557_MONOMER or MetaCyc_GCKI_610_MONOMER
   KEGG R00228

14. L-phenylalanine:NAD+ oxidoreductase (deaminating) (MNXR7121_i), EC 1.4.1.20, 1.4.1.9
   H2O + NAD(+) + L-phenylalanine ⇌ H(+) + NADH(2-) + NH4(+) + keto-phenylpyruvate  (intracellular)
   Genes: BAV1350 or BAV1504 or BAV2339 or BAV3315
   KEGG R00688

15. Phenylethylalcohol:NAD+ oxidoreductase (MNXR15084_i), EC 1.1.1.1, 1.1.1.90
   H(+) + NADH(2-) + phenylacetaldehyde ⇌ 2-phenylethanol + NAD(+)  (intracellular)
   Genes: MetaCyc_GCKI_500_MONOMER or MetaCyc_GCKI_1832_MONOMER or MetaCyc_GCKI_3366_MONOMER
   KEGG R02611

16. D-phenylalanine:acceptor oxidoreductase (deaminating) (MNXR59246_i), EC 1.4.99.1
   H2O + D-phenylalanine zwitterion + an oxidized electron acceptor ⇌ NH4(+) + keto-phenylpyruvate + AH2  (intracellular)
   Genes: BAV0960 or BAV2005 or BAV2030 or BAV2366
   KEGG R01374

17. L-Phenylalanine:oxygen oxidoreductase (deaminating) (MNXR10200_i), EC 1.4.3.2
   H2O + dioxygen + L-phenylalanine ⇌ NH4(+) + keto-phenylpyruvate + hydrogen peroxide  (intracellular)
   Genes: BAV1350 or BAV1504 or BAV2339 or BAV3315
   KEGG R00689

18. D-Phenylalanine:2-oxoglutarate aminotransferase (MNXR14849_i), EC 2.6.1.21
   2-oxoglutarate + D-phenylalanine zwitterion ⇌ keto-phenylpyruvate + D-glutamate  (intracellular)
   Genes: BAV0136
   KEGG R01582

19. L-phenylalanine:pyruvate aminotransferase (MNXR8072_i), EC 2.6.1.58
   pyruvate + L-phenylalanine ⇌ keto-phenylpyruvate + L-alanine zwitterion  (intracellular)
   Genes: BAV1350 or BAV1504 or BAV2339 or BAV3315
   KEGG R00692

20. L-Phenylalanine:oxygen 2-oxidoreductase (decarboxylating) (MNXR59176_i), EC 1.11.1.21, 1.11.1.7
   dioxygen + L-phenylalanine ⇌ CO(2) + 2-phenylacetamide  (intracellular)
   Genes: BAV3417
   KEGG R00698

21. phenylacetyl-CoA:oxygen oxidoreductase (1,2-epoxidizing) (MNXR19040_i), EC 1.14.13.149
   H2O + 2-(1,2-epoxy-1,2-dihydrophenyl)acetyl-CoA + NADP(+) ⇌ H(+) + dioxygen + phenylacetyl-CoA(4-) + NADPH  (intracellular)
   Genes: BAV1380 or BAV1381 or BAV1382 or BAV1383 or BAV1384 or MetaCyc_GCKI_1404_MONOMER
   KEGG R09838

22. Phenylacetate:CoA ligase (MNXR4073_i), EC 6.2.1.-, 6.2.1.30
   diphosphate(3-) + AMP + phenylacetyl-CoA(4-) ⇌ CoA + ATP + phenylacetate  (intracellular)
   Genes: BAV0181 or BAV1388 or MetaCyc_GCKI_185_MONOMER or MetaCyc_GCKI_1412_MONOMER
   KEGG R02539

23. R09840 (MNXR19042_i), EC 3.1.2.-
   H2O + phenylacetyl-CoA(4-) ⇌ H(+) + CoA + phenylacetate  (intracellular)
   Genes: BAV1387
   KEGG R09840

24. N-Benzoylglycine amidohydrolase (MNXR3787_i), EC 3.5.1.32
   benzoate + glycine ⇌ N-benzoylglycine + H2O  (intracellular)
   Genes: BAV0964 or BAV2859 or BAV2890 or BAV3124
   KEGG R01424

25. 2-(1,2-epoxy-1,2-dihydrophenyl)acetyl-CoA isomerase (MNXR19039_i), EC 5.3.3.18
   oxepin-CoA ⇌ 2-(1,2-epoxy-1,2-dihydrophenyl)acetyl-CoA  (intracellular)
   Genes: BAV1386 or MetaCyc_GCKI_1410_MONOMER
   KEGG R09837

26. Succinyl-CoA:acetyl-CoA C-acyltransferase (MNXR209_i), EC 2.3.1.-, 2.3.1.16, 2.3.1.174
   CoA + 3-oxoadipyl-CoA(5-) ⇌ acetyl-CoA(4-) + succinyl-CoA(5-)  (intracellular)
   Genes: BAV2094 or BAV2554
   KEGG R00829

27. R09839 (MNXR61240_i)
   CoA + 3-oxo-5,6-dehydrosuberyl-CoA ⇌ acetyl-CoA(4-) + 2,3-didehydroadipoyl-CoA  (intracellular)
   Genes: BAV1386
   KEGG R09839

28. 2-oxepin-2(3H)-ylideneacetyl-CoA hydrolyase (MNXR61239_i), EC 3.7.1.16
   H2O + oxepin-CoA ⇌ 3-oxo-5,6-dehydrosuberyl-CoA semialdehyde  (intracellular)
   KEGG R09836

29. 3-oxo-5,6-dehydrosuberyl-CoA semialdehyde:NADP+ oxidoreductase (MNXR61234_i), EC 1.17.1.7
   H2O + 3-oxo-5,6-dehydrosuberyl-CoA semialdehyde + NADP(+) ⇌ 2 H(+) + 3-oxo-5,6-dehydrosuberyl-CoA + NADPH  (intracellular)
   KEGG R09820

Genes: BAV0600, MetaCyc_GCKI_611_MONOMER, BAV0181, BAV1388, MetaCyc_GCKI_185_MONOMER, MetaCyc_GCKI_1412_MONOMER, BAV0598, MetaCyc_GCKI_609_MONOMER, BAV0593, BAV0531, BAV3126, BAV2894, MetaCyc_GCKI_2966_MONOMER, BAV1504, BAV1350, BAV2339, BAV3315, MetaCyc_GCKI_1534_MONOMER, BAV0136, BAV0960, BAV2005, BAV2030, BAV2366, BAV0659, BAV0660, BAV1581, BAV0964, BAV2859, BAV2890, BAV3124, BAV3417, BAV1380, BAV1381, BAV1382, BAV1383, BAV1384, MetaCyc_GCKI_1404_MONOMER, BAV1386, MetaCyc_GCKI_1410_MONOMER, BAV0710, BAV3199, BAV3222, BAV0216, BAV0312, BAV3193, MetaCyc_GCKI_3269_MONOMER, MetaCyc_GCKI_2134_MONOMER, BAV1387, BAV2094, BAV2554, BAV0599, MetaCyc_GCKI_46_MONOMER, MetaCyc_GCKI_1557_MONOMER, MetaCyc_GCKI_610_MONOMER, MetaCyc_GCKI_500_MONOMER, MetaCyc_GCKI_1832_MONOMER, MetaCyc_GCKI_3366_MONOMER